KBase model GCF_000024205.1: genome-scale metabolic model of Desulfofarcimen acetoxidans DSM 771

The model has 912 reactions, 898 metabolites and 614 genes. Metabolites by compartment: cytosol 835, extracellular space 63.
The model file names no subsystems; reactions are grouped by the subsystem or pathway that their identifiers have in BiGG, VMH, KEGG or MetaCyc, so a group may be only a fragment of its pathway.

Subsystems (reactions, genes):
- Reactions with no subsystem: 223, 156
- Exchange and demand reactions: 66, 0
- Glycerophospholipid metabolism: 47, 8
- Transport: 42, 33
- Purine metabolism: 39, 31
- Pyrimidine metabolism: 37, 31
- Porphyrin and chlorophyll metabolism: 34, 25
- Fatty acid biosynthesis: 20, 9
- Phenylalanine, tyrosine and tryptophan biosynthesis: 19, 25
- Arginine and proline metabolism: 17, 14
- Glycolysis / Gluconeogenesis: 15, 25
- Transport, Inner Membrane: 14, 18
- Folate biosynthesis: 13, 10
- Glycine, serine and threonine metabolism: 13, 11
- Cysteine and methionine metabolism: 12, 13
- Terpenoid backbone biosynthesis: 12, 9
- Alanine, aspartate and glutamate metabolism: 12, 21
- Ubiquinone and other terpenoid-quinone biosynthesis: 12, 5
- Pantothenate and CoA biosynthesis: 11, 9
- Histidine metabolism: 11, 13
- Oxidative Phosphorylation: 9, 8
- Riboflavin metabolism: 9, 5
- Nicotinate and nicotinamide metabolism: 9, 9
- Pentose phosphate pathway: 9, 9
- One carbon pool by folate: 8, 6
- Inorganic Ion Transport and Metabolism: 8, 20
- Valine, leucine and isoleucine biosynthesis: 8, 5
- Lysine biosynthesis: 8, 7
- Amino sugar and nucleotide sugar metabolism: 8, 13
- Peptidoglycan biosynthesis: 7, 11
- Fructose and mannose metabolism: 7, 8
- Citrate cycle (TCA cycle): 7, 6
- Thiamine metabolism: 7, 5
- Cofactor and Prosthetic Group Biosynthesis: 6, 10
- Glyoxylate and dicarboxylate metabolism: 6, 9
- Fatty acid elongation: 6, 2
- Valine, leucine and isoleucine degradation: 6, 5
- Streptomycin biosynthesis: 5, 9
- Methane metabolism: 5, 12
- Nitrogen metabolism: 5, 7
- Pyruvate metabolism: 5, 6
- Lysine degradation: 4, 6
- Alternate Carbon Metabolism: 4, 2
- Phenylalanine metabolism: 3, 5
- Vitamin B6 metabolism: 3, 5
- Fatty Acid Degradation: 3, 3
- D-Glutamine and D-glutamate metabolism: 3, 3
- beta-Alanine metabolism: 3, 3
- Biosynthesis of siderophore group nonribosomal peptides: 2, 2
- Taurine and hypotaurine metabolism: 2, 2
- Carbon fixation in photosynthetic organisms: 2, 3
- Galactose metabolism: 2, 7
- superpathway of chorismate metabolism: 2, 1
- Citric Acid Cycle: 2, 1
- Propanoate metabolism: 2, 2
- Glutathione metabolism: 2, 2
- Biotin metabolism: 2, 2
- adenosylcobalamin biosynthesis II (aerobic): 2, 1
- D-Alanine metabolism: 2, 1
- aerobic respiration I (cytochrome c): 2, 2
- Transport, extracellular: 2, 2
- long-chain fatty acid activation: 2, 1
- Glycerolipid metabolism: 2, 6
- Fatty acid synthesis: 2, 0
- Benzoate degradation: 1, 1
- Cysteine Metabolism: 1, 2
- Transport, Vacuolar: 1, 0
- Purine and Pyrimidine Biosynthesis: 1, 2
- Starch and sucrose metabolism: 1, 2
- poly(ribitol phosphate) wall teichoic acid biosynthesis I (B. subtilis): 1, 1
- Sulfur metabolism: 1, 2
- Teichoic acid biosynthesis: 1, 1
- superpathway of phospholipid biosynthesis I (bacteria): 1, 2
- Peptidoglycan Metabolism: 1, 5
- Aminobenzoate degradation: 1, 1
- Pentose and glucuronate interconversions: 1, 1
- Naphthalene degradation: 1, 1
- superoxide radicals degradation: 1, 1
- choline-O-sulfate degradation: 1, 1
- Oxidoreduction of electron transfer metabolites: 1, 14
- rubber biosynthesis: 1, 2
- Lipids: 1, 1
- heterolactic fermentation: 1, 1
- ATP biosynthesis: 1, 6
- Butanoate metabolism: 1, 1
- ophiobolin F biosynthesis: 1, 1
- enterobacterial common antigen biosynthesis: 1, 1
- Quinone Biosynthesis: 1, 1
- Selenocompound metabolism: 1, 1
- pyruvate fermentation to hexanol (engineered): 1, 1
- Carbon fixation pathways in prokaryotes: 1, 1
- Channel-type facilitator: 1, 2
- Styrene degradation: 1, 1
- Nucleotide Metabolism: 1, 1
- superpathway of histidine, purine, and pyrimidine biosynthesis: 1, 2
- Transport, Outer Membrane Porin: 1, 1
- Tryptophan metabolism: 1, 1
- sedoheptulose bisphosphate bypass: 1, 2
- Fatty acid activation: 1, 1
- Fatty Acid Metabolism: 1, 0
- L-lysine biosynthesis I: 1, 0
- L-leucine degradation I: 1, 0
- Valine, leucine, and isoleucine metabolism: 1, 0
- L-isoleucine degradation I: 1, 0

Biomass reaction GramPositiveBiomass auto biomass: 41.2914 ATP + 0.00793966 NAD + 0.00793966 NADP + 0.00793966 CoA + 0.00793966 FAD + 0.00793966 Pyridoxal phosphate + 0.00793966 S-Adenosyl-L-methionine + 0.261005 L-Glutamate + 0.00793966 Heme + 0.00793966 Mn2+ + 0.409331 Glycine + 0.00793966 Zn2+ + 0.267561 L-Alanine + 0.0424026 GTP + 0.323695 L-Lysine + 0.148326 L-Aspartate + 0.00793966 GSH + 0.00793966 Sulfate + 0.193398 L-Arginine + 0.0261242 CTP + 0.261005 L-Glutamine + 0.216753 L-Serine + 0.00793966 TPP + 0.00793966 Cu2+ + 0.113498 L-Methionine + 0.0282247 UTP + 0.00793966 Ca2+ + 0.0544956 L-Tryptophan + 0.176189 L-Phenylalanine + 41.257 H+ + 0.11104 L-Tyrosine + 0.056954 L-Cysteine + 0.00793966 Tetrahydrofolate + 0.00793966 Cl- + 0.34746 L-Leucine + 0.0156954 dATP + 0.00793966 Putrescine + 0.0819482 L-Histidine + 0.161028 L-Proline + 0.148326 L-Asparagine + 0.00793966 Co2+ + 0.307716 L-Valine + 0.186842 L-Threonine + 0.00793966 Calomide + 0.00793966 10-Formyltetrahydrofolate + 0.00793966 K+ + 0.00793966 Riboflavin + 0.0111803 dGTP + 0.00793966 Mg + 0.00793966 Spermidine + 0.270429 L-Isoleucine + 0.00793966 5-Methyltetrahydrofolate + 0.0111803 dCTP + 0.0156954 TTP + 0.00793966 Siroheme + 0.00180606 Bactoprenyl diphosphate + 0.00793966 Fe2+ + 0.00793966 fe3 + 0.00180606 tcam + 0.00793966 ACP + 0.00793966 2-Demethylmenaquinone 8 + 0.00793966 Menaquinone 8 + 0.00858713 phosphatidylethanolamine dioctadecanoyl + 0.00858713 Phosphatidylglycerol dioctadecanoyl + 0.00793966 Ubiquinone-8 + 0.00180606 Peptidoglycan polymer (n subunits) + 0.00180606 glycerol teichoic acid (n=45), linked, unsubstituted + 0.00180606 glycerol teichoic acid (n=45), linked, D-ala substituted + 0.00180606 glycerol teichoic acid (n=45), linked, glucose substituted + 0.00858713 Diisoheptadecanoylphosphatidylethanolamine + 0.00858713 Dianteisoheptadecanoylphosphatidylethanolamine + 0.00858713 Diisoheptadecanoylphosphatidylglycerol + 0.00858713 Dianteisoheptadecanoylphosphatidylglycerol + 0.00180606 Stearoyllipoteichoic acid (n=24), linked, unsubstituted + 0.00180606 Isoheptadecanoyllipoteichoic acid (n=24), linked, unsubstituted + 0.00180606 Anteisoheptadecanoyllipoteichoic acid (n=24), linked, unsubstituted + 0.00180606 Stearoyllipoteichoic acid (n=24), linked, glucose substituted + 0.00180606 Isoheptadecanoyllipoteichoic acid (n=24), linked, glucose substituted + 0.00180606 Anteisoheptadecanoyllipoteichoic acid (n=24), linked, glucose substituted + 0.00180606 Stearoyllipoteichoic acid (n=24), linked, N-acetyl-D-glucosamine + 0.00180606 Isoheptadecanoyllipoteichoic acid (n=24), linked, N-acetyl-D-glucosamine + 0.00180606 Anteisoheptadecanoyllipoteichoic acid (n=24), linked, N-acetyl-D-glucosamine + 0.00180606 Stearoyllipoteichoic acid (n=24), linked, D-alanine substituted + 0.00180606 Isoheptadecanoyllipoteichoic acid (n=24), linked, D-alanine substituted + 0.00180606 Anteisoheptadecanoyllipoteichoic acid (n=24), linked, D-alanine substituted + 0.00858713 Stearoylcardiolipin (B. subtilis) + 0.00858713 Isoheptadecanoylcardiolipin (B. subtilis) + 0.00858713 Anteisoheptadecanoylcardiolipin (B. subtilis) + Protein biosynthesis + DNA replication + RNA transcription => 45.354 H2O + 41.257 ADP + 41.2491 Phosphate + 0.184898 PPi + 0.00793966 Dimethylbenzimidazole + 0.00793966 Cobinamide + Biomass + 0.00793966 apo-ACP + 0.00722423 Peptidoglycan polymer (n-1 subunits)